sucrose biosynthesis III in an organism or community that the file does not name
Subsystem of Oscillatoria-nigro-viridis (paromita98/RECONSTRUCTION-OF-GENOME-SCALE-METABOLIC-MODEL), a genome-scale metabolic model of an organism or community that the file does not name. It holds 7 reactions and 1 gene.

reaction | equation | compartment | EC | gene rule | PMID
rxn00558_c0: D-glucose-6-phosphate aldose-ketose-isomerase | D-glucose-6-phosphate <=> D-fructose-6-phosphate | cytosol | 5.3.1.9 | NC_019729_1_5842249_5843790 | -
rxn00553_c0: UDPglucose:D-fructose-6-phosphate 2-alpha-D-glucosyltransferase | UDP-glucose + D-fructose-6-phosphate => UDP + 6-Phosphosucrose | cytosol | 2.4.1.14 | - | -
rxn00578_c0: sucrose-6F-phosphate phosphohydrolase | H2O + 6-Phosphosucrose => Phosphate + Sucrose | cytosol | 3.1.3.24 | - | -
rxn15062_c0: UDP-glucose:D-fructose-6-phosphate 2-alpha-D-glucosyltransferase | UDP-glucose + 6-O-phosphonato-beta-D-fructofuranose <=> UDP + 6-Phosphosucrose | cytosol | 2.4.1.14 | - | -
rxn02380_c0: beta-D-Glucose 6-phosphate ketol-isomerase | beta-D-Glucose 6-phosphate <=> D-fructose-6-phosphate | cytosol | 5.3.1.9 | NC_019729_1_5842249_5843790 | -
rxn01977_c0: alpha-D-Glucose 6-phosphate ketol-isomerase | D-glucose-6-phosphate <=> beta-D-Glucose 6-phosphate | cytosol | 5.3.1.9 | NC_019729_1_5842249_5843790 | -
rxn15364_c0: alpha-D-Glucose 6-phosphate ketol-isomerase | 6-O-phosphonato-alpha-D-glucopyranose <=> 6-O-phosphonato-beta-D-fructofuranose | cytosol | 5.3.1.9 | NC_019729_1_5842249_5843790 | -